Cardiolipin Biosynthesis CL(22:6(4Z,7Z,10Z,13Z,16Z,19Z)/22:6(4Z,7Z,10Z,13Z,16Z,19Z)/18:2(9Z,12Z)/22:5(7Z,10Z,13Z,16Z,19Z)) (SMP0344861)

Organism: Mus musculus
Category: Metabolite Pathway / Metabolic

Summary:
Cardiolipin (CL) is an important component of the inner mitochondrial membrane where it constitutes about 20% of the total lipid composition. It is essential for the optimal function of numerous enzymes that are involved in mitochondrial energy metabolism (Wikipedia). Cardiolipin biosynthesis occurs mainly in the mitochondria, but there also exists an alternative synthesis route for CDP-diacylglycerol that takes place in the endoplasmic reticulum. This second route may supplement this pathway. All membrane-localized enzymes are coloured dark green in the image. First, dihydroxyacetone phosphate (or glycerone phosphate) from glycolysis is used by the cytosolic enzyme glycerol-3-phosphate dehydrogenase [NAD(+)] to synthesize sn-glycerol 3-phosphate. Second, the mitochondrial outer membrane enzyme glycerol-3-phosphate acyltransferase esterifies an acyl-group to the sn-1 position of sn-glycerol 3-phosphate to form 1-acyl-sn-glycerol 3-phosphate (lysophosphatidic acid or LPA). Third, the enzyme 1-acyl-sn-glycerol-3-phosphate acyltransferase converts LPA into phosphatidic acid (PA or 1,2-diacyl-sn-glycerol 3-phosphate) by esterifying an acyl-group to the sn-2 position of the glycerol backbone. PA is then transferred to the inner mitochondrial membrane to continue cardiolipin synthesis. Fourth, magnesium-dependent phosphatidate cytidylyltransferase catalyzes the conversion of PA into CDP-diacylglycerol. Fifth, CDP-diacylglycerol--glycerol-3-phosphate 3-phosphatidyltransferase synthesizes phosphatidylglycerophosphate (PGP). Sixth, phosphatidylglycerophosphatase and protein-tyrosine phosphatase dephosphorylates PGP to form phosphatidylglycerol (PG). Last, cardiolipin synthase catalyzes the synthesis of cardiolipin by transferring a phosphatidyl group from a second CDP-diacylglycerol to PG. It requires a divalent metal cation cofactor.

References:
PMID 3027100, PMID 3755721, PMID 3015943, PMID 1721057, PMID 16682971, PMID 16141072